Lysine degradation in Candidatus Kinetoplastibacterium blastocrithidii TCC012E
Subsystem of Path2Models BMID000000142680, a genome-scale metabolic model of Candidatus Kinetoplastibacterium blastocrithidii TCC012E. It holds 3 reactions and 3 genes.
The model assigns no subsystems; reactions are grouped by the KEGG pathway of their KEGG reaction, so a group may be only a fragment of its pathway. Arrows are two-way because the pipeline did not curate directions.

- 2-oxoglutarate + L-2-aminoadipate <-> 2-oxoadipate(2-) + L-glutamate in the intracellular. L-2-aminoadipate:2-oxoglutarate aminotransferase (EC 2.6.1.39), encoded by BCUE_0135.
- 2 H(+) + 2-oxoadipate(2-) + Enzyme N6-(lipoyl)lysine <-> CO(2) + [Dihydrolipoyllysine-residue succinyltransferase] S-glutaryldihydrolipoyllysine in the intracellular. 2-Oxoadipate:lipoamde 2-oxidoreductase(decarboxylating and acceptor-succinylating) (EC 1.2.4.2), encoded by BCUE_0702.
- dihydrolipoylprotein + glutaryl-CoA(5-) <-> CoA + [Dihydrolipoyllysine-residue succinyltransferase] S-glutaryldihydrolipoyllysine in the intracellular. Glutaryl-CoA:dihydrolipoamide S-succinyltransferase (EC 2.3.1.61), encoded by BCUE_0701.